Glutathione metabolism in an organism or community that the file does not name
Subsystem of MacPyrAA_SEED_model (natJimenez/eukaryo_methods), a genome-scale metabolic model of an organism or community that the file does not name. It holds 7 reactions and 4 genes.
The model file names no subsystems; reactions are grouped by the subsystem or pathway that their identifiers have in BiGG, VMH, KEGG or MetaCyc, so a group may be only a fragment of its pathway.

reaction | equation | compartment | EC | gene rule | PMID
glutathione:NADP+ oxidoreductase | NADP + 2 GSH <-> NADPH + H+ + Oxidized glutathione | cytosol_0 | 1.6.4.2, 1.8.1.7 | 9411666.fgenesh2_kg.4__3863__TRINITY_DN38246_c0_g1_i4 or 1230796.estExt_Genewise1Plus.C_27_t10017 or 8862649.g15477.t1 | -
glutathione:NADP+ oxidoreductase | NADP + 2 GSH <-> NADPH + H+ + Oxidized glutathione | stroma_0 | 1.6.4.2, 1.8.1.7 | 1230796.estExt_Genewise1Plus.C_27_t10017 or 9411666.fgenesh2_kg.4__3863__TRINITY_DN38246_c0_g1_i4 or 8862649.g15477.t1 | -
glutathione:NADP+ oxidoreductase | NADP + 2 GSH <-> NADPH + H+ + Oxidized glutathione | mitochondria_0 | 1.6.4.2, 1.8.1.7 | 8862649.g15477.t1 or 9411666.fgenesh2_kg.4__3863__TRINITY_DN38246_c0_g1_i4 or 1230796.estExt_Genewise1Plus.C_27_t10017 | -
Isocitrate NADP plus oxidoreductase decarboxylating | NADP + D-threo-Isocitric acid -> NADPH + CO2 + 2-Oxoglutarate | cytosol_0 | 1.1.1.42 | 9422119.fgenesh2_kg.4__14316__TRINITY_DN1050_c0_g1_i3 | -
Isocitrate NADP plus oxidoreductase decarboxylating d0 | NADP + D-threo-Isocitric acid -> NADPH + CO2 + 2-Oxoglutarate | stroma_0 | 1.1.1.42 | 9422119.fgenesh2_kg.4__14316__TRINITY_DN1050_c0_g1_i3 | -
Isocitrate NADP plus oxidoreductase decarboxylating m0 | NADP + D-threo-Isocitric acid -> NADPH + CO2 + 2-Oxoglutarate | mitochondria_0 | 1.1.1.42 | 9422119.fgenesh2_kg.4__14316__TRINITY_DN1050_c0_g1_i3 | -
Isocitrate NADP plus oxidoreductase decarboxylating x0 | NADP + D-threo-Isocitric acid -> NADPH + CO2 + 2-Oxoglutarate | peroxisome_0 | 1.1.1.42 | 9422119.fgenesh2_kg.4__14316__TRINITY_DN1050_c0_g1_i3 | -

Genes: 9411666.fgenesh2_kg.4__3863__TRINITY_DN38246_c0_g1_i4, 1230796.estExt_Genewise1Plus.C_27_t10017, 8862649.g15477.t1, 9422119.fgenesh2_kg.4__14316__TRINITY_DN1050_c0_g1_i3